A KEGG organism pathway
Organism: Chlamydia trachomatis G/9768 (Prokaryotes > Bacteria > Chlamydiota > Chlamydia)
Genes are placed on KEGG's reference pathway by orthology. The organism may not use every step.

Reactions:
  L-Aspartate => 4-Phospho-L-aspartate. ATP + L-Aspartate <=> ADP + 4-Phospho-L-aspartate (R00480, EC 2.7.2.4). Catalysed by aspartate kinase: G9768_01875.
  Pyruvate + L-Aspartate 4-semialdehyde => (2S,4S)-4-Hydroxy-2,3,4,5-tetrahydrodipicolinate. L-Aspartate 4-semialdehyde + Pyruvate <=> (2S,4S)-4-Hydroxy-2,3,4,5-tetrahydrodipicolinate + H2O (R10147, EC 4.3.3.7). Catalysed by 4-hydroxy-tetrahydrodipicolinate synthase: G9768_01870.
  (2S,4S)-4-Hydroxy-2,3,4,5-tetrahydrodipicolinate => 2,3,4,5-Tetrahydrodipicolinate. 2,3,4,5-Tetrahydrodipicolinate + NAD+ + H2O <=> (2S,4S)-4-Hydroxy-2,3,4,5-tetrahydrodipicolinate + NADH + H+ (R04198, EC 1.17.1.8). Catalysed by 4-hydroxy-tetrahydrodipicolinate reductase: G9768_01885.
  (2S,4S)-4-Hydroxy-2,3,4,5-tetrahydrodipicolinate => 2,3,4,5-Tetrahydrodipicolinate. 2,3,4,5-Tetrahydrodipicolinate + NADP+ + H2O <=> (2S,4S)-4-Hydroxy-2,3,4,5-tetrahydrodipicolinate + NADPH + H+ (R04199, EC 1.17.1.8). Catalysed by 4-hydroxy-tetrahydrodipicolinate reductase: G9768_01885.

Other genes on the map:
  G9768_01880: aspartate-semialdehyde dehydrogenase [K00133; EC 1.2.1.11]

This pathway is Monobactam biosynthesis - Chlamydia trachomatis G/9768.
KEGG pathway ctw00261
Class: Metabolism > Biosynthesis of other secondary metabolites
